KBase model GCF_000511305.1: Riboflavin metabolism
Organism: Rhodococcus pyridinivorans SB3094
9 reactions and 9 genes.
The model file names no subsystems; reactions are grouped by the subsystem or pathway that their identifiers have in BiGG, VMH, KEGG or MetaCyc, so a group may be only a fragment of its pathway.

- D-Ribulose5-phosphate → Formate + H+ + 3-4-dihydroxy-2-butanone4-phosphate in the cytosol. D-ribulose 5-phosphate formate-lyase (L-3,4-dihydroxybutan-2-one 4-phosphate-forming) (EC 4.1.99.12), encoded by Y013_RS23305 and Y013_RS02470.
- 4--1-D-Ribitylamino-5-aminouracil + 3-4-dihydroxy-2-butanone4-phosphate ⇌ 2 H2O + Phosphate + H+ + 6-7-Dimethyl-8--1-D-ribityllumazine in the cytosol. 5-amino-6-(D-ribitylamino)uracil butanedionetransferase (EC 2.5.1.78), encoded by ribH [Y013_RS02475] and Y013_RS03865.
- H+ + 2 6-7-Dimethyl-8--1-D-ribityllumazine → Riboflavin + 4--1-D-Ribitylamino-5-aminouracil in the cytosol. 6,7-Dimethyl-8-(1-D-ribityl)lumazine:6,7-dimethyl-8-(1-D-ribityl)lumazine 2,3-butanediyltransferase (EC 2.5.1.9), encoded by Y013_RS01375 and Y013_RS02465.
- ATP + Riboflavin ⇌ ADP + FMN + H+ in the cytosol. ATP:riboflavin 5'-phosphotransferase (EC 2.7.1.26), encoded by Y013_RS01325.
- ATP + FMN → PPi + FAD in the cytosol. ATP:FMN adenylyltransferase (EC 2.7.7.2), encoded by Y013_RS01325.
- 3 H2O + GTP → PPi + Formate + 3 H+ + 2,5-Diamino-6-(5'-phosphoribosylamino)-4-pyrimidineone in the cytosol. GTP 7,8-8,9-dihydrolase (diphosphate-forming) (EC 3.5.4.25), encoded by Y013_RS23305 and Y013_RS02470.
- H2O + H+ + 2,5-Diamino-6-(5'-phosphoribosylamino)-4-pyrimidineone → NH3 + 5-Amino-6--5-phosphoribosylaminouracil in the cytosol. 2,5-Diamino-6-hydroxy-4-(5-phosphoribosylamino)-pyrimidine 2-aminohydrolase (EC 3.5.4.26), encoded by Y013_RS20035 and ribD [Y013_RS02460].
- NADP + 5-Amino-6--5-phosphoribitylaminouracil ⇌ NADPH + H+ + 5-Amino-6--5-phosphoribosylaminouracil in the cytosol. 5-amino-6-(5-phosphoribitylamino)uracil:NADP+ 1'-oxidoreductase (EC 1.1.1.193), encoded by Y013_RS20035 and ribD [Y013_RS02460].
- H2O + 5-Amino-6--5-phosphoribitylaminouracil → Phosphate + 4--1-D-Ribitylamino-5-aminouracil in the cytosol. pyrimidine phosphatase (EC 3.1.3.-, 3.1.3.104), no gene assigned.

Genes: Y013_RS23305, Y013_RS02470, Y013_RS01325, ribH, Y013_RS03865, Y013_RS01375, Y013_RS02465, Y013_RS20035, ribD